cys_ana (SBRG/MetPath): Valine, Leucine, and Isoleucine Metabolism
Organism: Escherichia coli str. K-12 substr. MG1655
16 reactions and 15 genes.

1. Dihydroxy-acid dehydratase (2,3-dihydroxy-3-methylbutanoate) (DHAD1), EC 4.2.1.9
   (R)-2,3-Dihydroxy-3-methylbutanoate → 3-Methyl-2-oxobutanoate + H2O  (cytosol)
   Genes: ilvD [b3771]

2. 2-isopropylmalate synthase (IPPS), EC 2.3.3.13
   3-Methyl-2-oxobutanoate + Acetyl-CoA + H2O → 3-Carboxy-3-hydroxy-4-methylpentanoate + CoA + H+  (cytosol)
   Genes: leuA [b0074]

3. 2-isopropylmalate hydratase (IPPMIb), EC 4.2.1.33
   2-Isopropylmaleate + H2O ⇌ 3-Carboxy-3-hydroxy-4-methylpentanoate  (cytosol)
   Genes: leuD [b0071] and leuC [b0072]

4. Valine transaminase (VALTA), EC 2.6.1.42, 2.6.1.6
   2-Oxoglutarate + L-Valine ⇌ 3-Methyl-2-oxobutanoate + L-Glutamate  (cytosol)
   Genes: ilvE [b3770]

5. Valine-pyruvate aminotransferase (VPAMTr), EC 2.6.1.66
   3-Methyl-2-oxobutanoate + L-Alanine ⇌ Pyruvate + L-Valine  (cytosol)
   Genes: avtA [b3572]

6. 2-aceto-2-hydroxybutanoate synthase (ACHBS), EC 2.2.1.6
   2-Oxobutanoate + H+ + Pyruvate → (S)-2-Aceto-2-hydroxybutanoate + CO2  (cytosol)
   Genes: (ilvN [b3670] and ilvB [b3671]) or (ilvI [b0077] and ilvH [b0078])

7. Ketol-acid reductoisomerase (2-Acetolactate) (KARA2), EC 1.1.1.86
   (S)-2-Aceto-2-hydroxybutanoate + H+ + NADPH ⇌ (R)-2,3-Dihydroxy-3-methylpentanoate + NADP+  (cytosol)
   Genes: ilvC [b3774]

8. Dihydroxy-acid dehydratase (2,3-dihydroxy-3-methylpentanoate) (DHAD2), EC 4.2.1.9
   (R)-2,3-Dihydroxy-3-methylpentanoate → (S)-3-Methyl-2-oxopentanoate + H2O  (cytosol)
   Genes: ilvD [b3771]

9. Isoleucine transaminase (ILETA), EC 2.6.1.42
   2-Oxoglutarate + L-Isoleucine ⇌ (S)-3-Methyl-2-oxopentanoate + L-Glutamate  (cytosol)
   Genes: ilvE [b3770]

10. Leucine transaminase (irreversible) (LEUTAi), EC 2.6.1.42, 2.6.1.6, 2.6.1.67
   4-Methyl-2-oxopentanoate + L-Glutamate → 2-Oxoglutarate + L-Leucine  (cytosol)
   Genes: ilvE [b3770] or tyrB [b4054]

11. Acetolactate synthase (ACLS), EC 2.2.1.6
   H+ + 2 Pyruvate → (S)-2-Acetolactate + CO2  (cytosol)
   Genes: (ilvN [b3670] and ilvB [b3671]) or (ilvI [b0077] and ilvH [b0078])

12. Ketol-acid reductoisomerase (2,3-dihydroxy-3-methylbutanoate) (KARA1), EC 1.1.1.383, 1.1.1.86
   (R)-2,3-Dihydroxy-3-methylbutanoate + NADP+ ⇌ (S)-2-Acetolactate + H+ + NADPH  (cytosol)
   Genes: ilvC [b3774]

13. 3-isopropylmalate dehydrogenase (IPMD), EC 1.1.1.85
   3-Carboxy-2-hydroxy-4-methylpentanoate + NAD+ → 3-Carboxy-4-methyl-2-oxopentanoate + H+ + NADH  (cytosol)
   Genes: leuB [b0073]

14. 2-Oxo-4-methyl-3-carboxypentanoate decarboxylation (OMCDC), EC 1.1.1.85
   3-Carboxy-4-methyl-2-oxopentanoate + H+ → 4-Methyl-2-oxopentanoate + CO2  (cytosol)
   Genes: none (spontaneous)

15. 3-isopropylmalate dehydratase (IPPMIa), EC 4.2.1.33
   3-Carboxy-2-hydroxy-4-methylpentanoate ⇌ 2-Isopropylmaleate + H2O  (cytosol)
   Genes: leuD [b0071] and leuC [b0072]

16. L-threonine deaminase (THRD_L), EC 4.3.1.19
   L-Threonine → 2-Oxobutanoate + Ammonium  (cytosol)
   Genes: tdcB [b3117] or ilvA [b3772]

Genes: ilvN, ilvB, ilvI, ilvH, ilvD, ilvE, leuB, leuD, leuC, leuA, ilvC, tyrB, tdcB, ilvA, avtA